De Novo Triacylglycerol Biosynthesis TG(15:0/14:1(9Z)/20:0) (SMP0017104, PW017979)

Organism: Homo sapiens
Category: Metabolite Pathway / Metabolic

Summary
A triglyceride (TG, triacylglycerol, TAG, or triacylglyceride) is an ester derived from glycerol and three fatty acids. Triglycerides are the main constituents of body fat in humans and other animals, as well as vegetable fat. They are also present in the blood to enable the bidirectional transference of adipose fat and blood glucose from the liver, and are a major component of human skin oils. (Wikipedia) De novo biosynthesis of triglycerides is also known as the phosphatidic acid pathway, and it is mainly associated with the liver and adipose tissue. All membrane-localized enzymes are coloured dark green in the image. First, dihydroxyacetone phosphate (or glycerone phosphate) from glycolysis is used by the cytosolic enzyme glycerol-3-phosphate dehydrogenase [NAD(+)] to synthesize sn-glycerol 3-phosphate. Second, the mitochondrial outer membrane enzyme glycerol-3-phosphate acyltransferase esterifies an acyl-group to the sn-1 position of sn-glycerol 3-phosphate to form 1-acyl-sn-glycerol 3-phosphate (lysophosphatidic acid or LPA). The next three steps are localized to the endoplasmic reticulum membrane. The enzyme 1-acyl-sn-glycerol-3-phosphate acyltransferase converts LPA into phosphatidic acid (1,2-diacyl-sn-glycerol 3-phosphate) by esterifying an acyl-group to the sn-2 position of the glycerol backbone. Next, magnesium-dependent phosphatidate phosphatase catalyzes the conversion of phosphatidic acid into diacylglycerol. Last, the enzyme diacylglycerol O-acyltransferase synthesizes triacylglycerol from diacylglycerol and a fatty acyl-CoA.

Reactions and transport
1. NADH + Dihydroxyacetone phosphate + Hydrogen Ion => NAD + Glycerol 3-phosphate; enzyme: Glycerol-3-phosphate dehydrogenase [NAD(+)], cytoplasmic (GPD1)
2. Pentadecanoyl-CoA + Glycerol 3-phosphate => Coenzyme A + LPA(15:0/0:0); enzyme: Glycerol-3-phosphate acyltransferase 1, mitochondrial (GPAM)
3. Myristoleoyl-CoA + LPA(15:0/0:0) => Coenzyme A + PA(15:0/14:1(9Z)); enzyme: 1-acyl-sn-glycerol-3-phosphate acyltransferase alpha (AGPAT1)
4. PA(15:0/14:1(9Z)) + Water => Phosphate + DG(15:0/14:1(9Z)/0:0); enzyme: Phosphatidate phosphatase LPIN1 (LPIN1)
5. Eicosanoyl-CoA + DG(15:0/14:1(9Z)/0:0) => Coenzyme A + TG(15:0/14:1(9Z)/20:0); enzyme: Diacylglycerol O-acyltransferase 1 (DGAT1)

Linked pathways
Glycolysis via Dihydroxyacetone phosphate

Proteins
Glycerol-3-phosphate acyltransferase 1, mitochondrial (GPAM, Q9HCL2); Glycerol-3-phosphate dehydrogenase [NAD(+)], cytoplasmic (GPD1, P21695); 1-acyl-sn-glycerol-3-phosphate acyltransferase alpha (AGPAT1, Q99943); Diacylglycerol O-acyltransferase 1 (DGAT1, O75907); Phosphatidate phosphatase LPIN1 (LPIN1, Q14693)

Metabolites
Coenzyme A; DG(15:0/14:1(9Z)/0:0); Dihydroxyacetone phosphate; Eicosanoyl-CoA; Glycerol 3-phosphate; Hydrogen Ion; LPA(15:0/0:0); Myristoleoyl-CoA; NAD; NADH; PA(15:0/14:1(9Z)); Pentadecanoyl-CoA; Phosphate; TG(15:0/14:1(9Z)/20:0); Water

References
PMID 18238778, PMID 21873652, PMID 16214399, PMID 8944226, PMID 24549054, PMID 7772607, PMID 14702039, PMID 17974005